AGORA2 Staphylococcus aureus M0900: genome-scale metabolic model of Staphylococcus aureus M0900 (version 2.01)
AGORA2 reconstructs the metabolism of human-associated microbes: drafts from KBase/ModelSEED refined with the DEMETER pipeline (Heinken et al. 2023, PMID 36658342).

The model has 1390 reactions, 1157 metabolites and 827 genes. Metabolites by compartment: cytosol 997, extracellular space 160.

Subsystems (reactions, genes):
- Transport, extracellular: 183, 146
- Exchange/demand reaction: 177, 112
- Glycerophospholipid metabolism: 160, 22
- Fatty acid synthesis: 124, 11
- Cell wall biosynthesis: 74, 33
- Nucleotide interconversion: 67, 30
- Valine, leucine, and isoleucine metabolism: 33, 26
- Glycolysis/gluconeogenesis: 33, 33
- Ubiquinone and other terpenoid-quinone biosynthesis: 24, 12
- Arginine and proline metabolism: 24, 25
- Folate metabolism: 24, 18
- Pyrimidine synthesis: 23, 14
- Pyruvate metabolism: 22, 27
- Glycine, serine, alanine, and threonine metabolism: 22, 23
- Citric acid cycle: 21, 22
- Pentose phosphate pathway: 20, 19
- Methionine and cysteine metabolism: 19, 20
- Peptide metabolism: 18, 3
- Histidine metabolism: 17, 16
- Vitamin B2 metabolism: 14, 13
- Aminosugar metabolism: 13, 16
- Reactions with no subsystem: 13, 19
- Thiamine metabolism: 12, 9
- Vitamin B12 metabolism: 11, 3
- CoA synthesis: 11, 10
- Purine synthesis: 11, 12
- Phenylalanine metabolism: 11, 11
- Purine catabolism: 10, 9
- Heme synthesis: 10, 10
- Pyrimidine catabolism: 10, 4
- NAD metabolism: 10, 8
- Galactose metabolism: 9, 6
- Tryptophan metabolism: 9, 14
- Fatty acid oxidation: 9, 8
- Lysine metabolism: 8, 8
- Alanine and aspartate metabolism: 8, 8
- Terpenoid backbone biosynthesis: 8, 5
- Glutamate metabolism: 7, 10
- Glyoxylate and dicarboxylate metabolism: 7, 9
- Glutathione metabolism: 6, 4
- Urea cycle: 6, 7
- Cholesterol metabolism: 6, 5
- Fructose and mannose metabolism: 6, 6
- Propanoate metabolism: 5, 7
- Butanoate metabolism: 5, 6
- Squalene and cholesterol synthesis: 5, 5
- Starch and sucrose metabolism: 5, 3
- Unassigned: 5, 4
- Beta-alanine metabolism: 4, 3
- Drug metabolism: 4, 3
- Nucleotide salvage pathway: 4, 4
- Biotin metabolism: 4, 5
- Pentose and glucuronate interconversions: 3, 3
- Tetrahydrobiopterin metabolism: 3, 2
- Naphthalene degradation: 3, 1
- Inositol phosphate metabolism: 3, 1
- Tyrosine metabolism: 3, 4
- ROS detoxification: 3, 8
- Polycyclic aromatic hydrocarbon degradation: 2, 1
- Vitamin B6 metabolism: 2, 3
- Aminobenzoate degradation: 2, 2
- Methane metabolism: 2, 2
- Oxidative phosphorylation: 2, 5
- tRNA Charging: 2, 2
- Nitrogen metabolism: 2, 1
- Sulfur metabolism: 2, 4
- Miscellaneous: 1, 0
- Selenoamino acid metabolism: 1, 1
- Biosynthesis of siderophore group nonribosomal peptides: 1, 1
- Lipoate metabolism: 1, 2
- Others: 1, 1